Path2Models BMID000000140455: Zeatin biosynthesis
Organism: Intrasporangium calvum (strain ATCC 23552 / DSM 43043 / JCM 3097 / NBRC 12989 / 7 KIP)
1 reaction and 1 gene.
The model assigns no subsystems; reactions are grouped by the KEGG pathway of their KEGG reaction, so a group may be only a fragment of its pathway. Arrows are two-way because the pipeline did not curate directions.

1. delta2-isopentenyl-diphosphate:tRNA isopentenyltransferase (MNXR59223_i), EC 2.5.1.75, 2.5.1.8
   Dimethylallyl diphosphate + polynucleotide <=> diphosphate(3-) + tRNA containing 6-isopentenyladenosine  (intracellular)
   Genes: Intca_2165
   KEGG R01122